One subsystem of YL27 (AGStecher/OMM12-Resource), a genome-scale metabolic model of an organism or community that the file does not name: 30 reactions and 3 genes.

1. NAD+ phosphohydrolase, EC 3.6.1.23, 3.6.1.9, 3.6.1.19
   H2O + NAD → 2 H+ + AMP + Nicotinamide ribonucleotide  (cytosol)
   Genes: QQR08788_1 or QQR10395_1

2. Nicotinamide ribonucleotide phosphohydrolase, EC 3.1.3.5
   H2O + Nicotinamide ribonucleotide → Phosphate + N-Ribosylnicotinamide  (cytosol)
   Genes: QQR09555_1

3. FAD nucleotidohydrolase, EC 3.6.1.23, 3.6.1.9, 3.6.1.19
   H2O + FAD → 2 H+ + AMP + FMN  (cytosol)
   Genes: QQR08788_1 or QQR10395_1

4. Adenosine 5'-monophosphate phosphohydrolase, EC 3.1.3.5
   H2O + AMP → Phosphate + Adenosine  (cytosol)
   Genes: QQR09555_1

5. UDP-glucose glucophosphohydrolase, EC 3.6.1.23, 3.6.1.9, 3.6.1.19
   H2O + UDP-glucose → 2 H+ + UMP + Glucose-1-phosphate  (cytosol)
   Genes: QQR08788_1 or QQR10395_1

6. Uridine 5'-monophosphate phosphohydrolase, EC 3.1.3.5
   H2O + UMP → Phosphate + Uridine  (cytosol)
   Genes: QQR09555_1

7. GTP diphosphohydrolase (diphosphate-forming), EC 3.6.1.23, 3.6.1.9, 3.6.1.19
   H2O + GTP → 2 H+ + PPi + GMP  (cytosol)
   Genes: QQR08788_1 or QQR10395_1

8. Guanosine 5'-monophosphate phosphohydrolase, EC 3.1.3.5
   H2O + GMP → Phosphate + Guanosine  (cytosol)
   Genes: QQR09555_1

9. 3'-phosphoadenylyl-sulfate sulfohydrolase, EC 3.6.1.23, 3.6.1.9, 3.6.1.19
   H2O + 3-phosphoadenylylsulfate → 2 H+ + Adenosine 3-5-bisphosphate + Sulfate  (cytosol)
   Genes: QQR08788_1 or QQR10395_1

10. Cytidine-5'-monophosphate phosphohydrolase, EC 3.1.3.5
   H2O + CMP → Phosphate + Cytidine  (cytosol)
   Genes: QQR09555_1

11. Uridine triphosphate pyrophosphohydrolase, EC 3.6.1.23, 3.6.1.9, 3.6.1.19
   H2O + UTP → 2 H+ + PPi + UMP  (cytosol)
   Genes: QQR08788_1 or QQR10395_1

12. Inosine 5'-triphosphate pyrophosphohydrolase, EC 3.6.1.23, 3.6.1.9, 3.6.1.19
   H2O + ITP → 2 H+ + PPi + IMP  (cytosol)
   Genes: QQR08788_1 or QQR10395_1

13. Inosine 5'-monophosphate phosphohydrolase, EC 3.1.3.5
   H2O + IMP → Phosphate + Inosine  (cytosol)
   Genes: QQR09555_1

14. Thymidylate 5'-phosphohydrolase, EC 3.1.3.5
   H2O + dTMP → Phosphate + Thymidine  (cytosol)
   Genes: QQR09555_1

15. 2'-Deoxycytidine 5'-monophosphate phosphohydrolase, EC 3.1.3.5
   H2O + dCMP → Phosphate + Deoxycytidine  (cytosol)
   Genes: QQR09555_1

16. 2'-Deoxyguanosine 5'-triphosphate diphosphohydrolase, EC 3.6.1.23, 3.6.1.9, 3.6.1.19
   H2O + dGTP → 2 H+ + PPi + dGMP  (cytosol)
   Genes: QQR08788_1 or QQR10395_1

17. 2'-Deoxyguanosine 5'-monophosphate phosphohydrolase, EC 3.1.3.5
   H2O + dGMP → Phosphate + Deoxyguanosine  (cytosol)
   Genes: QQR09555_1

18. 2'-Deoxyadenosine 5'-monophosphate phosphohydrolase, EC 3.1.3.5
   H2O + dAMP → Phosphate + Deoxyadenosine  (cytosol)
   Genes: QQR09555_1

19. dUTP nucleotidohydrolase, EC 3.6.1.23, 3.6.1.9, 3.6.1.19
   H2O + dUTP → 2 H+ + PPi + dUMP  (cytosol)
   Genes: QQR08788_1 or QQR10395_1

20. 2'-Deoxyuridine 5'-monophosphate phosphohydrolase, EC 3.1.3.5
   H2O + dUMP → Phosphate + Deoxyuridine  (cytosol)
   Genes: QQR09555_1

21. XTP pyrophosphohydrolase, EC 3.6.1.23, 3.6.1.9, 3.6.1.19
   H2O + XTP → 2 H+ + PPi + XMP  (cytosol)
   Genes: QQR08788_1 or QQR10395_1

22. Xanthosine 5'-phosphate phosphohydrolase, EC 3.1.3.5
   H2O + XMP → Phosphate + Xanthosine  (cytosol)
   Genes: QQR09555_1

23. Deamino-NAD+ nucleotidohydrolase, EC 3.6.1.23, 3.6.1.9, 3.6.1.19
   H2O + Deamido-NAD → 2 H+ + AMP + Nicotinate ribonucleotide  (cytosol)
   Genes: QQR08788_1 or QQR10395_1

24. Nicotinate D-ribonucleotide phosphohydrolase, EC 3.1.3.5
   H2O + Nicotinate ribonucleotide → Phosphate + Nicotinate D-ribonucleoside  (cytosol)
   Genes: QQR09555_1

25. Dephospho-CoA nucleotidohydrolase, EC 3.6.1.23, 3.6.1.9, 3.6.1.19
   H2O + Dephospho-CoA → 2 H+ + AMP + Phosphopantetheine  (cytosol)
   Genes: QQR08788_1 or QQR10395_1

26. 2'-Deoxyinosine-5'-triphosphate pyrophosphohydrolase, EC 3.6.1.23, 3.6.1.9, 3.6.1.19
   H2O + dITP → 2 H+ + PPi + dIMP  (cytosol)
   Genes: QQR08788_1 or QQR10395_1

27. 5'-nucleotidase (dIMP), EC 3.1.3.5
   H2O + dIMP → Phosphate + Deoxyinosine  (cytosol)
   Genes: QQR09555_1

28. 5'-ribonucleotide phosphohydrolase, EC 3.1.3.5
   H2O + 5'-Ribonucleotide → H+ + Phosphate + Ribonucleoside  (cytosol)
   Genes: QQR09555_1

29. Dinucleotide nucleotidohydrolase, EC 3.6.1.23, 3.6.1.9, 3.6.1.19
   H2O + Dinucleotide → 2 Mononucleotide  (cytosol)
   Genes: QQR08788_1 or QQR10395_1

30. inosine triphosphate pyrophosphatase, EC 3.6.1.23, 3.6.1.9, 3.6.1.19
   H2O + 6-Thioinosine-5'-triphosphate → H+ + PPi + 6-Thioinosine 5'-monophosphate  (cytosol)
   Genes: QQR08788_1 or QQR10395_1

Subsystem: tunicamycin biosynthesis